A KEGG organism pathway
Organism: Staphylococcus aureus subsp. aureus JKD6159 (CA-MRSA) (Prokaryotes > Bacteria > Bacilli > Staphylococcus)
Projected from a reference pathway through KEGG orthologs, so not all of it need apply to this organism.

[Reactions]
(S)-3-Hydroxyhexadecanoyl-CoA <=> 3-Oxopalmitoyl-CoA. (S)-3-Hydroxyhexadecanoyl-CoA + NAD+ <=> 3-Oxopalmitoyl-CoA + NADH + H+ (R04737, EC 1.1.1.35). Catalysed by 3-hydroxyacyl-CoA dehydrogenase: SAA6159_00206.
3-Oxopalmitoyl-CoA <=> Tetradecanoyl-CoA + Acetyl-CoA. Tetradecanoyl-CoA + Acetyl-CoA <=> CoA + 3-Oxopalmitoyl-CoA (R03991, EC 2.3.1.16). Catalysed by acetyl-CoA acyltransferase: SAA6159_00205.
(S)-3-Hydroxytetradecanoyl-CoA <=> 3-Oxotetradecanoyl-CoA. (S)-3-Hydroxytetradecanoyl-CoA + NAD+ <=> 3-Oxotetradecanoyl-CoA + NADH (R04739, EC 1.1.1.35). Catalysed by 3-hydroxyacyl-CoA dehydrogenase: SAA6159_00206.
3-Oxotetradecanoyl-CoA <=> Lauroyl-CoA + Acetyl-CoA. Lauroyl-CoA + Acetyl-CoA <=> CoA + 3-Oxotetradecanoyl-CoA (R03858, EC 2.3.1.16). Catalysed by acetyl-CoA acyltransferase: SAA6159_00205.
(S)-3-Hydroxydodecanoyl-CoA <=> 3-Oxododecanoyl-CoA. (S)-3-Hydroxydodecanoyl-CoA + NAD+ <=> 3-Oxododecanoyl-CoA + NADH + H+ (R04741, EC 1.1.1.35). Catalysed by 3-hydroxyacyl-CoA dehydrogenase: SAA6159_00206.
3-Oxododecanoyl-CoA <=> Decanoyl-CoA + Acetyl-CoA. Decanoyl-CoA + Acetyl-CoA <=> CoA + 3-Oxododecanoyl-CoA (R04742, EC 2.3.1.16). Catalysed by acetyl-CoA acyltransferase: SAA6159_00205.
(S)-Hydroxydecanoyl-CoA <=> 3-Oxodecanoyl-CoA. (S)-Hydroxydecanoyl-CoA + NAD+ <=> 3-Oxodecanoyl-CoA + NADH + H+ (R04743, EC 1.1.1.35). Catalysed by 3-hydroxyacyl-CoA dehydrogenase: SAA6159_00206.
3-Oxodecanoyl-CoA <=> Octanoyl-CoA + Acetyl-CoA. Octanoyl-CoA + Acetyl-CoA <=> CoA + 3-Oxodecanoyl-CoA (R03778, EC 2.3.1.16). Catalysed by acetyl-CoA acyltransferase: SAA6159_00205.
(S)-3-Hydroxyoctanoyl-CoA <=> 3-Oxooctanoyl-CoA. (S)-3-Hydroxyoctanoyl-CoA + NAD+ <=> 3-Oxooctanoyl-CoA + NADH + H+ (R04745, EC 1.1.1.35). Catalysed by 3-hydroxyacyl-CoA dehydrogenase: SAA6159_00206.
3-Oxooctanoyl-CoA <=> Hexanoyl-CoA + Acetyl-CoA. Hexanoyl-CoA + Acetyl-CoA <=> CoA + 3-Oxooctanoyl-CoA (R04747, EC 2.3.1.16). Catalysed by acetyl-CoA acyltransferase: SAA6159_00205.
(S)-Hydroxyhexanoyl-CoA <=> 3-Oxohexanoyl-CoA. (S)-Hydroxyhexanoyl-CoA + NAD+ <=> 3-Oxohexanoyl-CoA + NADH + H+ (R04748, EC 1.1.1.35). Catalysed by 3-hydroxyacyl-CoA dehydrogenase: SAA6159_00206.
3-Oxohexanoyl-CoA <=> Butanoyl-CoA + Acetyl-CoA. Acetyl-CoA + Butanoyl-CoA <=> CoA + 3-Oxohexanoyl-CoA (R01177, EC 2.3.1.16, 2.3.1.9). Catalysed by acetyl-CoA C-acetyltransferase: SAA6159_00328, SAA6159_00529; acetyl-CoA acyltransferase: SAA6159_00205.
(S)-3-Hydroxybutanoyl-CoA <=> Acetoacetyl-CoA. (S)-3-Hydroxybutanoyl-CoA + NAD+ <=> Acetoacetyl-CoA + NADH + H+ (R01975, EC 1.1.1.35). Catalysed by 3-hydroxyacyl-CoA dehydrogenase: SAA6159_00206.
Acetoacetyl-CoA <=> Acetyl-CoA. 2 Acetyl-CoA <=> CoA + Acetoacetyl-CoA (R00238, EC 2.3.1.16, 2.3.1.9). Catalysed by acetyl-CoA C-acetyltransferase: SAA6159_00328, SAA6159_00529; acetyl-CoA acyltransferase: SAA6159_00205.
Hexadecanoic acid <=> Palmitoyl-CoA. ATP + Hexadecanoic acid + CoA <=> AMP + Palmitoyl-CoA + Diphosphate (R01280, EC 6.2.1.3). Catalysed by long-chain-fatty-acid---CoA ligase: SAA6159_00208, SAA6159_00528.
Glutaryl-CoA => Crotonoyl-CoA. Glutaryl-CoA + FAD <=> FADH2 + Crotonoyl-CoA + CO2 (R02487, EC 1.3.8.6). Catalysed by glutaryl-CoA dehydrogenase: SAA6159_00207.
Primary alcohol <=> Aldehyde. Primary alcohol + NAD+ <=> Aldehyde + NADH + H+ (R00623, EC 1.1.1.1). Catalysed by acetaldehyde dehydrogenase / alcohol dehydrogenase: adhE (SAA6159_00132); alcohol dehydrogenase, propanol-preferring: adhP (SAA6159_00562).
Aldehyde <=> Fatty acid. Aldehyde + NAD+ + H2O <=> Fatty acid + NADH + H+ (R00631, EC 1.2.1.3). Catalysed by aldehyde dehydrogenase (NAD+): SAA6159_00151, SAA6159_02036.

Name of this pathway: Fatty acid degradation - Staphylococcus aureus subsp. aureus JKD6159 (CA-MRSA)
KEGG pathway suj00071
Class: Metabolism > Lipid metabolism

[Modules complete in this genome]
beta-Oxidation, acyl-CoA synthesis (M00086)
